Organism: Homo sapiens
Category: Metabolite Pathway / Metabolic

Summary:
A triglyceride (TG, triacylglycerol, TAG, or triacylglyceride) is an ester derived from glycerol and three fatty acids. Triglycerides are the main constituents of body fat in humans and other animals, as well as vegetable fat. They are also present in the blood to enable the bidirectional transference of adipose fat and blood glucose from the liver, and are a major component of human skin oils. (Wikipedia) De novo biosynthesis of triglycerides is also known as the phosphatidic acid pathway, and it is mainly associated with the liver and adipose tissue. All membrane-localized enzymes are coloured dark green in the image. First, dihydroxyacetone phosphate (or glycerone phosphate) from glycolysis is used by the cytosolic enzyme glycerol-3-phosphate dehydrogenase [NAD(+)] to synthesize sn-glycerol 3-phosphate. Second, the mitochondrial outer membrane enzyme glycerol-3-phosphate acyltransferase esterifies an acyl-group to the sn-1 position of sn-glycerol 3-phosphate to form 1-acyl-sn-glycerol 3-phosphate (lysophosphatidic acid or LPA). The next three steps are localized to the endoplasmic reticulum membrane. The enzyme 1-acyl-sn-glycerol-3-phosphate acyltransferase converts LPA into phosphatidic acid (1,2-diacyl-sn-glycerol 3-phosphate) by esterifying an acyl-group to the sn-2 position of the glycerol backbone. Next, magnesium-dependent phosphatidate phosphatase catalyzes the conversion of phosphatidic acid into diacylglycerol. Last, the enzyme diacylglycerol O-acyltransferase synthesizes triacylglycerol from diacylglycerol and a fatty acyl-CoA.

Reactions and transport:
1. NADH + Dihydroxyacetone phosphate + Hydrogen Ion => NAD + Glycerol 3-phosphate; enzyme: Glycerol-3-phosphate dehydrogenase [NAD(+)], cytoplasmic (GPD1)
2. Tetradecanoyl-CoA + Glycerol 3-phosphate => Coenzyme A + LPA(14:0/0:0); enzyme: Glycerol-3-phosphate acyltransferase 1, mitochondrial (GPAM)
3. LPA(14:0/0:0) + Eicosadienoyl-CoA => Coenzyme A + PA(14:0/20:2(11Z,14Z)); enzyme: 1-acyl-sn-glycerol-3-phosphate acyltransferase alpha (AGPAT1)
4. Water + PA(14:0/20:2(11Z,14Z)) => DG(14:0/20:2(11Z,14Z)/0:0) + Phosphate; enzyme: Phosphatidate phosphatase LPIN1 (LPIN1)
5. Oleoyl-CoA + DG(14:0/20:2(11Z,14Z)/0:0) => Coenzyme A + TG(14:0/20:2(11Z,14Z)/18:1(9Z)); enzyme: Diacylglycerol O-acyltransferase 1 (DGAT1)

Linked pathways:
Glycolysis via Dihydroxyacetone phosphate

Proteins:
Glycerol-3-phosphate acyltransferase 1, mitochondrial (GPAM, Q9HCL2); Glycerol-3-phosphate dehydrogenase [NAD(+)], cytoplasmic (GPD1, P21695); 1-acyl-sn-glycerol-3-phosphate acyltransferase alpha (AGPAT1, Q99943); Diacylglycerol O-acyltransferase 1 (DGAT1, O75907); Phosphatidate phosphatase LPIN1 (LPIN1, Q14693)

Metabolites:
Coenzyme A; DG(14:0/20:2(11Z,14Z)/0:0); Dihydroxyacetone phosphate; Eicosadienoyl-CoA; Glycerol 3-phosphate; Hydrogen Ion; LPA(14:0/0:0); NAD; NADH; Oleoyl-CoA; PA(14:0/20:2(11Z,14Z)); Phosphate; TG(14:0/20:2(11Z,14Z)/18:1(9Z)); Tetradecanoyl-CoA; Water

References:
PMID 18238778, PMID 21873652, PMID 16214399, PMID 8944226, PMID 24549054, PMID 7772607, PMID 14702039, PMID 17974005

Pathway: De Novo Triacylglycerol Biosynthesis TG(14:0/20:2(11Z,14Z)/18:1(9Z)) (SMP0032444, PW033343)